Starch and sucrose metabolism in Methylacidiphilum fumariolicum SolV
Subsystem of KBase model GCF_000953475.1, a genome-scale metabolic model of Methylacidiphilum fumariolicum SolV. It holds 10 reactions and 8 genes.
The model file names no subsystems; reactions are grouped by the subsystem or pathway that their identifiers have in BiGG, VMH, KEGG or MetaCyc, so a group may be only a fragment of its pathway.

- Maltose ⇌ TRHL in the cytosol. Maltose alpha-D-glucosylmutase (EC 5.4.99.16), encoded by MFUMSOLV_RS07350 and MFUMSOLV_RS11405.
- ATP + Glucose-1-phosphate ⇌ PPi + ADPglucose in the cytosol. ATP:alpha-D-glucose-1-phosphate adenylyltransferase (EC 2.7.7.27), encoded by MFUMSOLV_RS02540.
- H2O + CELB → 2 beta-D-Glucose in the cytosol. cellobiose glucohydrolase (EC 3.2.1.21), encoded by MFUMSOLV_RS07690 or MFUMSOLV_RS02515.
- beta-D-Glucose 1-phosphate ⇌ beta-D-Glucose 6-phosphate in the cytosol. beta-D-Glucose 1-phosphate 1,6-phosphomutase (EC 5.4.2.6), encoded by MFUMSOLV_RS01140.
- Maltose + Amylotriose ⇌ D-Glucose + Maltotetraose in the cytosol. Amylomaltase (maltotriose) (EC 2.4.1.25, 2.4.1.8, 3.2.1.20), encoded by MFUMSOLV_RS07740.
- Maltose + Maltotetraose ⇌ D-Glucose + Maltopentaose in the cytosol. Amylomaltase (maltotetraose) (EC 2.4.1.25, 2.4.1.8, 3.2.1.20), encoded by MFUMSOLV_RS07740.
- Maltose + Maltopentaose ⇌ D-Glucose + Maltohexaose in the cytosol. Amylomaltase (maltopentaose) (EC 2.4.1.25, 2.4.1.8, 3.2.1.20), encoded by MFUMSOLV_RS07740.
- D-Glucose + D-glucose-6-phosphate → H2O + Trehalose 6-phosphate in the cytosol. alpha,alpha-Trehalose-6-phosphate phosphoglucohydrolase (EC 3.2.1.122, 3.2.1.93), no gene assigned.
- CTP + Glucose-1-phosphate ⇌ PPi + CDP-glucose in the cytosol. CTP:alpha-D-glucose-1-phosphate cytidylyltransferase (EC 2.7.7.33), encoded by MFUMSOLV_RS09530.
- H2O + CELB → 2 D-Glucose in the cytosol. cellobiose glucohydrolase (EC 3.2.1.21, 3.2.1.74), encoded by MFUMSOLV_RS07690.

Genes: MFUMSOLV_RS07740, MFUMSOLV_RS07350, MFUMSOLV_RS11405, MFUMSOLV_RS02540, MFUMSOLV_RS07690, MFUMSOLV_RS02515, MFUMSOLV_RS01140, MFUMSOLV_RS09530